One subsystem of 1496.32061.PATRIC.KEGGprot.bhi (csbl/cdifficile_diet_interactions), a genome-scale metabolic model of an organism or community that the file does not name: 4 reactions and 5 genes.
The model file names no subsystems; reactions are grouped by the subsystem or pathway that their identifiers have in BiGG, VMH, KEGG or MetaCyc, so a group may be only a fragment of its pathway.
Identifiers like pam:PANA_1376 are KEGG genes, often of other species, which seem to stand in for this genome's matching genes.

1. alkanesulfonate, reduced-FMN:oxygen oxidoreductase, EC 1.14.14.5
   Alkanesulfonate + O2 + FMNH2 ⇌ RCHO + H2O + FMN + Sulfite  (cytosol)
   Genes: pam:PANA_1376

2. thiosulfate:cyanide sulfurtranserase, EC 2.8.1.1
   HCN + H2S2O3 ⇌ Thiocyanate + H+ + Sulfite  (cytosol)
   Genes: cdf:CD630_15350

3. 3'-Phospho-5'-Adenylyl Sulfate 3'-Phosphohydrolase, EC 3.1.3.7
   3-phosphoadenylylsulfate + H2O → APS + Phosphate  (cytosol)
   Genes: oho:Oweho_1258 or cdc:CD196_1175

4. dimethyl sulfide:menaquinone oxidoreductase, EC 1.8.5.3
   Methyl sulfide + H2O + mql7 ⇌ DMSO + Menaquinol  (cytosol)
   Genes: vfi:VF_A0081

Subsystem: Sulfur metabolism